One subsystem of SRR9220542.asm1 (Gibbons-Lab/2021_microbiome_course_data), a genome-scale metabolic model of an organism or community that the file does not name: 18 reactions and 18 genes.
The model file names no subsystems; reactions are grouped by the subsystem or pathway that their identifiers have in BiGG, VMH, KEGG or MetaCyc, so a group may be only a fragment of its pathway.

reaction | equation | compartment | EC | gene rule | PMID
Tetrahydrodipicolinate acetyltransferase | Acetyl-CoA + H2O + 2,3,4,5-Tetrahydrodipicolinate <-> N Acetyl L 2 amino 6 oxopimelate + CoA | cytosol | 2.3.1.-, 2.3.1.89 | k141_222_3 | -
Acetyl L L diaminopimelate aminotransferase | N Acetyl L 2 amino 6 oxopimelate + L-Glutamate -> N6 Acetyl LL 2 6 diaminopimelate + 2-Oxoglutarate | cytosol | - | k141_194_27 | -
N6 acetyl LL 2 6 diaminoheptanedioate amidohydrolase | N6 Acetyl LL 2 6 diaminopimelate + H2O <-> LL-2,6-Diaminoheptanedioate + Acetate | cytosol | - | k141_261_81 | -
Histidinol phosphate transaminase | L-Glutamate + 3-(Imidazol-4-yl)-2-oxopropyl phosphate <-> 2-Oxoglutarate + L-Histidinol phosphate | cytosol | 2.6.1.9 | k141_191_69 | -
Ornithine transaminase | 2-Oxoglutarate + L Ornithine -> L-Glutamate 5-semialdehyde + L-Glutamate | cytosol | 2.6.1.13 | k141_38_6 | -
Gamma glutamyltransferase | Reduced glutathione + H2O <-> Cys Gly + L-Glutamate | extracellular space | 3.4.19.13 | k141_198_105 | -
3 hydroxyisobutyrate dehydrogenase | 3-Hydroxy-2-methylpropanoate + NAD+ -> 2-Methyl-3-oxopropanoate + H+ + NADH | cytosol | - | k141_236_5 or k141_299_25 | -
Imidazole glycerol 3 phosphate synthase | L-Glutamine + 5-[(5-phospho-1-deoxyribulos-1-ylamino)methylideneamino]-1-(5-phosphoribosyl)imidazole-4-carboxamide -> 5-Amino-1-(5-Phospho-D-ribosyl)imidazole-4-carboxamide + D-erythro-1-(Imidazol-4-yl)glycerol 3-phosphate + L-Glutamate + H+ | cytosol | 2.4.2.-, 4.1.3.- | k141_191_65 or (k141_191_65 and k141_191_67) | -
Imidazoleglycerol phosphate dehydratase | D-erythro-1-(Imidazol-4-yl)glycerol 3-phosphate -> H2O + 3-(Imidazol-4-yl)-2-oxopropyl phosphate | cytosol | 4.2.1.19 | k141_191_68 | -
Ornithine carbamoyltransferase | Carbamoyl phosphate + L Ornithine <-> L-Citrulline + H+ + Phosphate | cytosol | 2.1.3.3 | k141_210_6 or k141_280_15 | -
Phosphoribosyl AMP cyclohydrolase | H2O + 1-(5-Phosphoribosyl)-AMP -> 1-(5-Phosphoribosyl)-5-[(5-phosphoribosylamino)methylideneamino]imidazole-4-carboxamide | cytosol | 3.5.4.19 | k141_191_64 | -
O succinylhomoserine lyase  methanethiol | Methanethiol + O-Succinyl-L-homoserine -> H+ + L-Methionine + Succinate | cytosol | 4.2.99.9 | k141_4_43 | -
L methionine R oxide  H2O2 | Hydrogen peroxide + L-Methionine -> H2O + L methionine R oxide | cytosol | - | k141_54_86 | -
L methionine R oxide reductase  trdrd | L methionine R oxide + Reduced thioredoxin -> H2O + L-Methionine + Oxidized thioredoxin | cytosol | - | k141_54_86 | -
L methionine S oxide reductase  H2O2 | Hydrogen peroxide + L-Methionine -> H2O + L Methionine S oxide | cytosol | - | k141_210_31 | -
L methionine S oxide reductase  trdrd | L Methionine S oxide + Reduced thioredoxin -> H2O + L-Methionine + Oxidized thioredoxin | cytosol | 1.8.4.13, 1.8.4.14 | k141_210_31 | -
Tryptophanase  L cysteine | L-Cysteine + H2O -> Hydrogen sulfide + Ammonium + Pyruvate | cytosol | 4.4.1.1, 4.4.1.28, 4.4.1.8 | k141_4_43 | -
2 keto 4 methylthiobutyrate transamination | 2-keto-4-methylthiobutyrate + L-Aspartate -> L-Methionine + Oxaloacetate | cytosol | - | k141_159_4 | -

Genes: k141_261_81, k141_222_3, k141_194_27, k141_198_105, k141_236_5, k141_299_25, k141_191_69, k141_191_65, k141_191_67, k141_191_68, k141_54_86, k141_210_31, k141_210_6, k141_280_15, k141_38_6, k141_191_64, k141_4_43, k141_159_4

Subsystem: Amino acids and related molecules